Plant polysaccharide degradation in Escherichia coli KO11
Subsystem of AGORA2 Escherichia coli KO11, a genome-scale metabolic model of Escherichia coli KO11, version 2.01. It holds 3 reactions and 1 gene.

reaction | equation | compartment | EC | gene rule | PMID
GALS3: a-galactosidase (melibiose) | H2O + Melibiose => D-Galactose + D-glucose | cytosol | 3.2.1.22 | KO11_RS01820 | -
STYSGH: a-galactosidase (stachyose) | H2O + Stachyose <=> D-Galactose + Raffinose | cytosol | 3.2.1.22 | KO11_RS01820 | -
RAFGH: Raffinose galactohydrolase | H2O + Raffinose => D-Galactose + Sucrose | cytosol | 3.2.1.22 | KO11_RS01820 | -